# Chloroalkane and chloroalkene degradation - Yersinia pestis Harbin 35 (biovar Medievalis)
KEGG pathway yph00625
Organism: Yersinia pestis Harbin 35 (biovar Medievalis) (Prokaryotes > Bacteria > Enterobacteria > Yersinia)
Derived from the reference map by orthology, which does not show that the pathway is active here.
Class: Metabolism > Xenobiotics biodegradation and metabolism

[Reactions]
- trans-3-Chloro-2-propene-1-ol => trans-3-Chloroallyl aldehyde. trans-3-Chloro-2-propene-1-ol + NAD+ <=> trans-3-Chloroallyl aldehyde + NADH + H+ (R05233, EC 1.1.1.1). Catalysed by S-(hydroxymethyl)glutathione dehydrogenase / alcohol dehydrogenase: YPC_2652; acetaldehyde dehydrogenase / alcohol dehydrogenase: adhE (YPC_1802).
- cis-3-Chloro-2-propene-1-ol => cis-3-Chloroallyl aldehyde. cis-3-Chloro-2-propene-1-ol + NAD+ <=> cis-3-Chloroallyl aldehyde + NADH + H+ (R05234, EC 1.1.1.1). Catalysed by S-(hydroxymethyl)glutathione dehydrogenase / alcohol dehydrogenase: YPC_2652; acetaldehyde dehydrogenase / alcohol dehydrogenase: adhE.
